miBC2022_Adlercreutzia_murintestinalis_DSM112345-draft (thh32/MiMiC2): (5Z)-dodecenoate biosynthesis I
Organism: an organism or community that the file does not name
49 reactions and 5 genes.

1. Butyryl-[acyl-carrier protein]:malonyl-CoA C-acyltransferase(decarboxylating, oxoacyl- and enoyl-reducing), EC 1.3.1.9
   H+ + NADH + But-2-enoyl-[acyl-carrier protein] → NAD + Butyryl-ACP  (cytosol)
   Genes: NODE_11_length_80567_cov_14.797304_58641_60164 or NODE_1_length_149582_cov_16.118143_54638_53721
   KEGG R04429; MetaNetX MNXR108883

2. butyryl-[acyl-carrier protein]:malonyl-[acyl-carrier-protein] C-acyltransferase (decarboxylating), EC 2.3.1.179, 2.3.1.41
   H+ + Butyryl-ACP + Malonyl-acyl-carrierprotein- → CO2 + 3-Oxohexanoyl-[acp] + ACP  (cytosol)
   Genes: NODE_11_length_80567_cov_14.797304_58641_60164 or NODE_15_length_57909_cov_14.628095_39727_38618 or NODE_1_length_149582_cov_16.118143_55852_57111
   KEGG R04952; MetaNetX MNXR109245

3. (3R)-3-Hydroxyhexanoyl-[acyl-carrier-protein]:NADP+ oxidoreductase, EC 1.1.1.100
   NADP + D-3-Hydroxyhexanoyl-[acp] ⇌ H+ + NADPH + 3-Oxohexanoyl-[acp]  (cytosol)
   Genes: NODE_11_length_80567_cov_14.797304_58641_60164 or NODE_1_length_149582_cov_16.118143_55079_55813
   KEGG R04953; MetaNetX MNXR94952

4. Dodecanoyl-[acyl-carrier protein]:malonyl-CoA C-acyltransferase(decarboxylating, oxoacyl- and enoyl-reducing), EC 1.3.1.9
   H+ + NADH + (2E)-Dodecenoyl-[acp] → NAD + Dodecanoyl-ACP  (cytosol)
   Genes: NODE_11_length_80567_cov_14.797304_58641_60164 or NODE_1_length_149582_cov_16.118143_54638_53721
   KEGG R04724; MetaNetX MNXR109080

5. dodecanoyl-[acyl-carrier-protein]:malonyl-[acyl-carrier-protein] C-acyltransferase (decarboxylating), EC 2.3.1.179, 2.3.1.41
   H+ + Dodecanoyl-ACP + Malonyl-acyl-carrierprotein- → CO2 + 3-oxotetradecanoyl-acp + ACP  (cytosol)
   Genes: NODE_11_length_80567_cov_14.797304_58641_60164 or NODE_15_length_57909_cov_14.628095_39727_38618 or NODE_1_length_149582_cov_16.118143_55852_57111
   KEGG R04726; MetaNetX MNXR109082

6. (3R)-3-Hydroxytetradecanoyl-[acyl-carrier-protein]:NADP+ oxidoreductase, EC 1.1.1.100
   NADP + HMA ⇌ H+ + NADPH + 3-oxotetradecanoyl-acp  (cytosol)
   Genes: NODE_11_length_80567_cov_14.797304_58641_60164 or NODE_1_length_149582_cov_16.118143_55079_55813
   KEGG R04566; MetaNetX MNXR94944

7. (3R)-3-Hydroxybutanoyl-[acyl-carrier-protein] hydro-lyase, EC 2.3.1.86
   D-3-Hydroxyhexanoyl-[acp] ⇌ H2O + (2E)-Hexenoyl-[acp]  (cytosol)
   Genes: NODE_11_length_80567_cov_14.797304_58641_60164
   KEGG R04954; MetaNetX MNXR94887

8. Hexanoyl-[acyl-carrier protein]:malonyl-CoA C-acyltransferase(decarboxylating, oxoacyl- and enoyl-reducing), EC 1.3.1.9
   H+ + NADH + (2E)-Hexenoyl-[acp] → NAD + Hexanoyl-ACP  (cytosol)
   Genes: NODE_11_length_80567_cov_14.797304_58641_60164 or NODE_1_length_149582_cov_16.118143_54638_53721
   KEGG R04955; MetaNetX MNXR109246

9. hexanoyl-[acyl-carrier protein]:malonyl-[acyl-carrier-protein] C-acyltransferase (decarboxylating), EC 2.3.1.179, 2.3.1.41
   H+ + Hexanoyl-ACP + Malonyl-acyl-carrierprotein- → CO2 + 3-oxooctanoyl-acp + ACP  (cytosol)
   Genes: NODE_11_length_80567_cov_14.797304_58641_60164 or NODE_15_length_57909_cov_14.628095_39727_38618 or NODE_1_length_149582_cov_16.118143_55852_57111
   KEGG R04957; MetaNetX MNXR109248

10. (3R)-3-Hydroxyoctanoyl-[acyl-carrier-protein]:NADP+ oxidoreductase, EC 1.1.1.100
   NADP + (R)-3-Hydroxyoctanoyl-[acyl-carrier protein] ⇌ H+ + NADPH + 3-oxooctanoyl-acp  (cytosol)
   Genes: NODE_11_length_80567_cov_14.797304_58641_60164 or NODE_1_length_149582_cov_16.118143_55079_55813
   KEGG R04536; MetaNetX MNXR94953

11. (3R)-3-Hydroxypalmitoyl-[acyl-carrier-protein] hydro-lyase, EC 2.3.1.86
   R-3-hydroxypalmitoyl-acyl-carrierprotein- ⇌ H2O + (2E)-Hexadecenoyl-[acp]  (cytosol)
   Genes: NODE_11_length_80567_cov_14.797304_58641_60164
   KEGG R04544; MetaNetX MNXR94881

12. Hexadecanoyl-[acyl-carrier protein]:malonyl-CoA C-acyltransferase(decarboxylating, oxoacyl- and enoyl-reducing), EC 1.3.1.9
   H+ + NADH + (2E)-Hexadecenoyl-[acp] → NAD + hexadecanoyl-acp  (cytosol)
   Genes: NODE_11_length_80567_cov_14.797304_58641_60164 or NODE_1_length_149582_cov_16.118143_54638_53721
   KEGG R04969; MetaNetX MNXR109258

13. trans hexadecenoyl-[acp] reductase, EC 1.3.1.9
   H+ + NADH + (2E)-Hexadecenoyl-[acp] → NAD + Palmitoyl-ACP  (cytosol)
   Genes: NODE_1_length_149582_cov_16.118143_54638_53721

14. 3-oxoacyl-[acyl-carrier-protein] synthase (n-C18:0), EC 2.3.1.179, 2.3.1.41
   H+ + Malonyl-acyl-carrierprotein- + Palmitoyl-ACP → CO2 + ACP + 3-Oxooctadecanoyl-[acyl-carrier protein]  (cytosol)
   Genes: NODE_1_length_149582_cov_16.118143_55852_57111

15. 3-oxoacyl-[acyl-carrier-protein] reductase (n-C18:0), EC 1.1.1.100
   H+ + NADPH + 3-Oxooctadecanoyl-[acyl-carrier protein] ⇌ NADP + R-3-Hydroxyoctadecanoyl-acyl-carrierprotein-  (cytosol)
   Genes: NODE_1_length_149582_cov_16.118143_55079_55813

16. (3R)-3-Hydroxybutanoyl-[acyl-carrier-protein] hydro-lyase, EC 2.3.1.86
   (R)-3-Hydroxyoctanoyl-[acyl-carrier protein] → H2O + (2E)-Octenoyl-[acp]  (cytosol)
   Genes: NODE_11_length_80567_cov_14.797304_58641_60164
   KEGG R04537; MetaNetX MNXR94888

17. Octanoyl-[acyl-carrier protein]:malonyl-CoA C-acyltransferase(decarboxylating, oxoacyl- and enoyl-reducing), EC 1.3.1.9
   H+ + NADH + (2E)-Octenoyl-[acp] → NAD + Octanoyl-ACP  (cytosol)
   Genes: NODE_11_length_80567_cov_14.797304_58641_60164 or NODE_1_length_149582_cov_16.118143_54638_53721
   KEGG R04958; MetaNetX MNXR109249

18. Octanoyl-[acyl-carrier protein]:malonyl-[acyl-carrier-protein] C-acyltransferase (decarboxylating), EC 2.3.1.179, 2.3.1.41
   H+ + Octanoyl-ACP + Malonyl-acyl-carrierprotein- → CO2 + 3-oxodecanoyl-acp + ACP  (cytosol)
   Genes: NODE_11_length_80567_cov_14.797304_58641_60164 or NODE_15_length_57909_cov_14.628095_39727_38618 or NODE_1_length_149582_cov_16.118143_55852_57111
   KEGG R04960; MetaNetX MNXR109251

19. (3R)-3-Hydroxydecanoyl-[acyl-carrier-protein]:NADP+ oxidoreductase, EC 1.1.1.100
   H+ + NADPH + 3-oxodecanoyl-acp → NADP + (R)-3-Hydroxydecanoyl-[acyl-carrier protein]  (cytosol)
   Genes: NODE_11_length_80567_cov_14.797304_58641_60164 or NODE_1_length_149582_cov_16.118143_55079_55813
   KEGG R04534; MetaNetX MNXR94941

20. (3R)-3-Hydroxybutanoyl-[acyl-carrier-protein] hydro-lyase, EC 2.3.1.86
   (R)-3-Hydroxydecanoyl-[acyl-carrier protein] ⇌ H2O + (2E)-Decenoyl-[acp]  (cytosol)
   Genes: NODE_11_length_80567_cov_14.797304_58641_60164
   KEGG R04535; MetaNetX MNXR94876

21. Decanoyl-[acyl-carrier protein]:malonyl-CoA C-acyltransferase(decarboxylating, oxoacyl- and enoyl-reducing), EC 1.3.1.9
   H+ + NADH + (2E)-Decenoyl-[acp] → NAD + Decanoyl-ACP  (cytosol)
   Genes: NODE_11_length_80567_cov_14.797304_58641_60164 or NODE_1_length_149582_cov_16.118143_54638_53721
   KEGG R04961; MetaNetX MNXR109252

22. Decanoyl-[acyl-carrier protein]:malonyl-[acyl-carrier-protein] C-acyltransferase (decarboxylating), EC 2.3.1.179, 2.3.1.41
   H+ + Decanoyl-ACP + Malonyl-acyl-carrierprotein- → CO2 + 3-oxododecanoyl-acp + ACP  (cytosol)
   Genes: NODE_11_length_80567_cov_14.797304_58641_60164 or NODE_15_length_57909_cov_14.628095_39727_38618 or NODE_1_length_149582_cov_16.118143_55852_57111
   KEGG R04963; MetaNetX MNXR109254

23. (3R)-3-Hydroxydodecanoyl-[acyl-carrier-protein]:NADP+ oxidoreductase, EC 1.1.1.100
   NADP + D-3-Hydroxydodecanoyl-[acp] ⇌ H+ + NADPH + 3-oxododecanoyl-acp  (cytosol)
   Genes: NODE_11_length_80567_cov_14.797304_58641_60164 or NODE_1_length_149582_cov_16.118143_55079_55813
   KEGG R04964; MetaNetX MNXR94942

24. (3R)-3-Hydroxypalmitoyl-[acyl-carrier-protein] hydro-lyase, EC 2.3.1.86
   HMA ⇌ H2O + (2E)-Tetradecenoyl-[acp]  (cytosol)
   Genes: NODE_11_length_80567_cov_14.797304_58641_60164
   KEGG R04568; MetaNetX MNXR94879

25. Tetradecanoyl-[acyl-carrier protein]:malonyl-CoA C-acyltransferase(decarboxylating, oxoacyl- and enoyl-reducing), EC 1.3.1.9
   H+ + NADH + (2E)-Tetradecenoyl-[acp] → NAD + Myristoyl-ACP  (cytosol)
   Genes: NODE_11_length_80567_cov_14.797304_58641_60164 or NODE_1_length_149582_cov_16.118143_54638_53721
   KEGG R04966; MetaNetX MNXR109255

26. Tetradecanoyl-[acyl-carrier protein]:malonyl-[acyl-carrier-protein] C-acyltransferase (decarboxylating), EC 2.3.1.179, 2.3.1.41
   H+ + Myristoyl-ACP + Malonyl-acyl-carrierprotein- → CO2 + 3-oxohexadecanoyl-acp + ACP  (cytosol)
   Genes: NODE_11_length_80567_cov_14.797304_58641_60164 or NODE_15_length_57909_cov_14.628095_39727_38618 or NODE_1_length_149582_cov_16.118143_55852_57111
   KEGG R04968; MetaNetX MNXR109257

27. (3R)-3-Hydroxypalmitoyl-[acyl-carrier-protein]:NADP+ oxidoreductase, EC 1.1.1.100
   NADP + R-3-hydroxypalmitoyl-acyl-carrierprotein- ⇌ H+ + NADPH + 3-oxohexadecanoyl-acp  (cytosol)
   Genes: NODE_11_length_80567_cov_14.797304_58641_60164 or NODE_1_length_149582_cov_16.118143_55079_55813
   KEGG R04543; MetaNetX MNXR94946

28. (3R)-3-Hydroxybutanoyl-[acyl-carrier protein]:NADP+ oxidoreductase, EC 1.1.1.100
   NADP + (R)-3-Hydroxybutanoyl-[acyl-carrier protein] ⇌ H+ + NADPH + Acetoacetyl-ACP  (cytosol)
   Genes: NODE_11_length_80567_cov_14.797304_58641_60164 or NODE_1_length_149582_cov_16.118143_55079_55813
   KEGG R04533; MetaNetX MNXR94951

29. acyl-[acyl-carrier-protein]:NAD+ oxidoreductase, EC 1.3.1.9
   H+ + NADH + trans-2,3-Dehydroacyl-[acyl-carrier protein] → NAD + Acyl-[acyl-carrier protein]  (cytosol)
   Genes: NODE_1_length_149582_cov_16.118143_54638_53721
   KEGG R01403; MetaNetX MNXR106970

30. rxn07579, EC 1.3.1.9
   H+ + NADH + (2E)-Octadecenoyl-[acp] → NAD + Stearoyl-[acyl-carrier protein]  (cytosol)
   Genes: NODE_1_length_149582_cov_16.118143_54638_53721
   KEGG R07765; MetaNetX MNXR111353

31. 3-oxoacyl-[acyl-carrier-protein] synthase (n-C12:1), EC 2.3.1.179, 2.3.1.41
   H+ + Malonyl-acyl-carrierprotein- + cis-dec-3-enoyl-[acyl-carrier protein] → CO2 + ACP + 3-oxo-cis-dodec-5-enoyl-[acyl-carrier protein]  (cytosol)
   Genes: NODE_1_length_149582_cov_16.118143_55852_57111

32. 3-oxoacyl-[acyl-carrier-protein] reductase (n-C12:1), EC 1.1.1.100
   H+ + NADPH + 3-oxo-cis-dodec-5-enoyl-[acyl-carrier protein] ⇌ NADP + (R)-3-hydroxy-cis-dodec-5-enoyl-[acyl-carrier protein]  (cytosol)
   Genes: NODE_1_length_149582_cov_16.118143_55079_55813

33. enoyl-[acyl-carrier-protein] reductase (NADH) (n-C12:1), EC 1.3.1.9
   H+ + NADH + trans-3-cis-5-dodecenoyl-[acyl-carrier protein] ⇌ NAD + cis-dodec-5-enoyl-[acyl-carrier protein]  (cytosol)
   Genes: NODE_1_length_149582_cov_16.118143_54638_53721

34. 3-oxoacyl-[acyl-carrier-protein] synthase (n-C14:1), EC 2.3.1.179, 2.3.1.41
   H+ + Malonyl-acyl-carrierprotein- + cis-dodec-5-enoyl-[acyl-carrier protein] → CO2 + ACP + 3-oxo-cis-myristol-7-eoyl-[acyl-carrier protein]  (cytosol)
   Genes: NODE_1_length_149582_cov_16.118143_55852_57111

35. 3-oxoacyl-[acyl-carrier-protein] reductase (n-C14:1), EC 1.1.1.100
   H+ + NADPH + 3-oxo-cis-myristol-7-eoyl-[acyl-carrier protein] ⇌ NADP + (R)-3-hydroxy-cis-myristol-7-eoyl-[acyl-carrier protein]  (cytosol)
   Genes: NODE_1_length_149582_cov_16.118143_55079_55813

36. enoyl-[acyl-carrier-protein] reductase (NADH) (n-C14:1), EC 1.3.1.9
   H+ + NADH + trans-3-cis-7-myristoleoyl-[acyl-carrier protein] ⇌ NAD + Tetradecenoyl-ACP  (cytosol)
   Genes: NODE_1_length_149582_cov_16.118143_54638_53721

37. 3-oxoacyl-[acyl-carrier-protein] synthase (n-C16:1), EC 2.3.1.179, 2.3.1.41
   H+ + Malonyl-acyl-carrierprotein- + Tetradecenoyl-ACP → CO2 + ACP + 3-oxo-cis-palm-9-eoyl-[acyl-carrier protein]  (cytosol)
   Genes: NODE_1_length_149582_cov_16.118143_55852_57111

38. 3-oxoacyl-[acyl-carrier-protein] reductase (n-C16:1), EC 1.1.1.100
   H+ + NADPH + 3-oxo-cis-palm-9-eoyl-[acyl-carrier protein] ⇌ NADP + (R)-3-hydroxy-cis-palm-9-eoyl-[acyl-carrier protein]  (cytosol)
   Genes: NODE_1_length_149582_cov_16.118143_55079_55813

39. enoyl-[acyl-carrier-protein] reductase (NADH) (n-C16:1), EC 1.3.1.9
   H+ + NADH + trans-3-cis-9-palmitoleoyl-[acyl-carrier protein] ⇌ NAD + Hexadecenoyl-ACP  (cytosol)
   Genes: NODE_1_length_149582_cov_16.118143_54638_53721

40. 3-oxoacyl-[acyl-carrier-protein] synthase (n-C18:1), EC 2.3.1.179, 2.3.1.41
   H+ + Malonyl-acyl-carrierprotein- + Hexadecenoyl-ACP → CO2 + ACP + 3-oxo-cis-vacc-11-enoyl-[acyl-carrier protein]  (cytosol)
   Genes: NODE_1_length_149582_cov_16.118143_55852_57111

41. 3-oxoacyl-[acyl-carrier-protein] reductase (n-C18:1), EC 1.1.1.100
   H+ + NADPH + 3-oxo-cis-vacc-11-enoyl-[acyl-carrier protein] ⇌ NADP + (R)-3-hydroxy-cis-vacc-11-enoyl-[acyl-carrier protein]  (cytosol)
   Genes: NODE_1_length_149582_cov_16.118143_55079_55813

42. enoyl-[acyl-carrier-protein] reductase (NADH) (n-C18:1), EC 1.3.1.9
   H+ + NADH + trans-3-cis-11-vacceoyl-[acyl-carrier protein] ⇌ NAD + Octadecenoyl-ACP  (cytosol)
   Genes: NODE_1_length_149582_cov_16.118143_54638_53721

43. b-ketoacyl synthetase (Iso-C14:0), EC 2.3.1.179, 2.3.1.41
   12 H+ + 8 NADPH + 4 Malonyl-acyl-carrierprotein- + Iso-C6:0 ACP → 4 CO2 + 4 H2O + 8 NADP + 4 ACP + Iso-C14:0 ACP  (cytosol)
   Genes: NODE_1_length_149582_cov_16.118143_55852_57111

44. b-ketoacyl synthetase (Iso-C15:0), EC 2.3.1.179, 2.3.1.41
   12 H+ + 8 NADPH + 4 Malonyl-acyl-carrierprotein- + Iso-C7:0 ACP → 4 CO2 + 4 H2O + 8 NADP + 4 ACP + iso-C15:0 ACP  (cytosol)
   Genes: NODE_1_length_149582_cov_16.118143_55852_57111

45. b-ketoacyl synthetase (C15:0), EC 2.3.1.179, 2.3.1.41
   15 H+ + 10 NADPH + 5 Malonyl-acyl-carrierprotein- + Fatty Acid (n-C5:0 ACP) → 5 CO2 + 5 H2O + 10 NADP + 5 ACP + pentadecanoyl-ACP (n-C15:0ACP)  (cytosol)
   Genes: NODE_1_length_149582_cov_16.118143_55852_57111

46. b-ketoacyl synthetase (Iso-C16:0), EC 2.3.1.179, 2.3.1.41
   15 H+ + 10 NADPH + 5 Malonyl-acyl-carrierprotein- + Iso-C6:0 ACP → 5 CO2 + 5 H2O + 10 NADP + 5 ACP + Iso-C16:0 ACP  (cytosol)
   Genes: NODE_1_length_149582_cov_16.118143_55852_57111

47. b-ketoacyl synthetase (C17:0), EC 2.3.1.179, 2.3.1.41
   18 H+ + 12 NADPH + 6 Malonyl-acyl-carrierprotein- + Fatty Acid (n-C5:0 ACP) → 6 CO2 + 6 H2O + 12 NADP + 6 ACP + heptadecanoyl-ACP (n-C17:0ACP)  (cytosol)
   Genes: NODE_1_length_149582_cov_16.118143_55852_57111

48. MALONYL-ACPDECARBOX-RXN, EC 2.3.1.179, 2.3.1.41
   H+ + Malonyl-acyl-carrierprotein- → CO2 + Acetyl-ACP  (cytosol)
   Genes: NODE_1_length_149582_cov_16.118143_55852_57111

49. Acyl-[acyl-carrier-protein]:malonyl-[acyl-carrier-protein] C-acyltransferase (decarboxylating), EC 2.3.1.179, 2.3.1.41
   H+ + Malonyl-acyl-carrierprotein- + Acetyl-ACP → CO2 + Acetoacetyl-ACP + ACP  (cytosol)
   Genes: NODE_11_length_80567_cov_14.797304_58641_60164 or NODE_15_length_57909_cov_14.628095_39727_38618 or NODE_1_length_149582_cov_16.118143_55852_57111
   KEGG R04355; MetaNetX MNXR100912